One subsystem of Gut microbiome atlas model msp_0468, a genome-scale metabolic model of Firmicutes bacterium CAG:41 / [Clostridium] sp. 2789STDY5834935 & sp. 2789STDY5608853 (metagenomic species pangenome msp_0468): 4 reactions.
The model file names no subsystems; reactions are grouped by the subsystem or pathway that their identifiers have in BiGG, VMH, KEGG or MetaCyc, so a group may be only a fragment of its pathway.

reaction | equation | compartment | EC | gene rule | PMID
Acetyl-CoA:orthophosphate acetyltransferase | Phosphate + Acetyl-CoA + H+ <-> CoA + Acetylphosphate | cytosol | 2.3.1.8 | - | -
ATP:acetate phosphotransferase | ADP + Acetylphosphate -> ATP + Acetate + H+ | cytosol | 2.7.2.1, 2.7.2.15 | - | -
3-Sulfoalanine carboxy-lyase | H+ + L-Cysteate -> CO2 + Taurine | cytosol | 4.1.1.15, 4.1.1.29 | - | -
3-Sulfino-L-alanine carboxy-lyase | H+ + 3-Sulfinoalanine -> CO2 + Hypotaurine | cytosol | 4.1.1.15, 4.1.1.29 | - | -

Subsystem: Taurine and hypotaurine metabolism